A KEGG organism pathway
Organism: Pedobacter sp. PACM 27299 (Prokaryotes > Bacteria > Bacteroidota > Pedobacter)
The steps and any description are KEGG's general ones. This genome's genes are matched to them by orthology.

[Reactions]
Daidzin => Daidzein. Daidzin + H2O <=> Daidzein + beta-D-Glucose (R13051, EC 3.2.1.21). Catalysed by beta-glucosidase: AQ505_23215, AQ505_20120, AQ505_03360, AQ505_22095; beta-glucosidase: AQ505_23380.
Genistin => Genistein. Genistin + H2O <=> Genistein + beta-D-Glucose (R13052, EC 3.2.1.21). Catalysed by beta-glucosidase: AQ505_23215, AQ505_20120, AQ505_03360, AQ505_22095; beta-glucosidase: AQ505_23380.
Rutin => Isoquercitrin. Rutin + H2O <=> Isoquercitrin + beta-L-Rhamnose (R13063, EC 3.2.1.40). Catalysed by alpha-L-rhamnosidase: AQ505_11515, AQ505_22000, AQ505_22005, AQ505_21990.
Isoquercitrin => Quercetin. Isoquercitrin + H2O <=> Quercetin + beta-D-Glucose (R13065, EC 3.2.1.21). Catalysed by beta-glucosidase: AQ505_23215, AQ505_20120, AQ505_03360, AQ505_22095; beta-glucosidase: AQ505_23380.
Naringin => Naringenin 7-O-beta-D-glucoside. Naringin + H2O <=> Naringenin 7-O-beta-D-glucoside + beta-L-Rhamnose (R13064, EC 3.2.1.40). Catalysed by alpha-L-rhamnosidase: AQ505_11515, AQ505_22000, AQ505_22005, AQ505_21990.
Naringenin 7-O-beta-D-glucoside => Naringenin. Naringenin 7-O-beta-D-glucoside + H2O <=> Naringenin + beta-D-Glucose (R13081, EC 3.2.1.21). Catalysed by beta-glucosidase: AQ505_23215, AQ505_20120, AQ505_03360, AQ505_22095; beta-glucosidase: AQ505_23380.

The pathway described above: Degradation of flavonoids - Pedobacter sp. PACM 27299
KEGG pathway pep00946
Class: Metabolism > Biosynthesis of other secondary metabolites
